One subsystem of iCHOv1 (SBRG/bigg_models_data), a genome-scale metabolic model of an organism or community that the file does not name: 15 reactions and 26 genes.

1. 4-Nitrophenol Sulfotransferase
   4-nitrophenol + 3'-Phosphoadenosine 5'-phosphosulfate; (2R,3S,4R,5R)-5-(6-amino-9H-purin-9-yl)-4-hydroxy-2-({[(sulfonatooxy)phosphinato]oxy}methyl)oxolan-3-yl phosphate => proton + adenosine 3',5'-bismonophosphate(4-) + 4-Nitrophenyl sulfate  (cytosol)
   Genes: (100769643) or (100764411) or (100759668) or (100759957) or (100773186)

2. Fatty acid omega-hydroxylase
   O2 + proton + NADPH(-4) + Dodecanoate (n-C12:0) => NADP(-3) + H2O + omega hydroxy dodecanoate (n-C12:0)  (cytosol)
   Genes: ((100767149) or (100767921) or (100768211) or (100768783) or (100769255) or (100755384) or (100773614) or (100750743)) and (100689241)

3. Fatty acid omega-hydroxylase
   O2 + proton + NADPH(-4) + tetradecanoate (n-C14:0) => NADP(-3) + H2O + omega hydroxy tetradecanoate (n-C14:0)  (cytosol)
   Genes: (100767149) or (100767921) or (100768211) or (100768783) or (100750743)

4. Fatty acid omega-hydroxylase, EC 1.14.13.
   O2 + proton + NADPH(-4) + Hexadecanoate (n-C16:0) => NADP(-3) + H2O + omega hydroxy hexadecanoate (n-C16:0)  (cytosol)
   Genes: (100767149) or (100767921) or (100768211) or (100768783) or (100750743)

5. cytochrome P450 2A6
   O2 + proton + NADPH(-4) + Coumarin; 2H-1-Benzopyran-2-one => NADP(-3) + H2O + Umbelliferone; 7-Hydroxy-2H-1-Benzopyran-2-one  (cytosol)
   Genes: (100689034) or (100772358)

6. cytochrome P450 2C18
   0.5 O2 + proton + NADPH(-4) + antipyrine => NADP(-3) + demethylated antipyrine + methanol  (cytosol)
   Genes: ((100754462) or (100755851) or (100753681) or (100750508) or (100771066) or (100765891)) and (100689241)

7. cytochrome P450 2C19
   O2 + proton + NADPH(-4) + Omeprazole c => NADP(-3) + H2O + 5 hydroxy omeprazole  (cytosol)
   Genes: ((100754177) or (100753681) or (100755851)) and (100689241)

8. cytochrome P450 2C8
   O2 + proton + NADPH(-4) + paclitaxel => NADP(-3) + H2O + 6 alpha hydroxy taxol/ 6 alpha hydroxy paclitaxel  (cytosol)

9. cytochrome P450 2C9
   O2 + proton + NADPH(-4) + Tolbutamide c => NADP(-3) + H2O + 4 hydroxy tolbutamide  (cytosol)
   Genes: 100754177

10. cytochrome P450 2D6
   O2 + proton + NADPH(-4) + Debrisoquine c => NADP(-3) + H2O + 4 hydroxy debrisoquine  (cytosol)
   Genes: (100750508) or (100771066) or (100751269)

11. cytochrome P450 2E1
   O2 + proton + NADPH(-4) + 4-nitrophenol => NADP(-3) + H2O + 4-nitrobenzene-1,2-diol  (cytosol)
   Genes: 100765891

12. cytochrome P450 2F1
   O2 + proton + NADPH(-4) + naphthalene => NADP(-3) + H2O + naphthalene epoxide  (cytosol)
   Genes: 100771787

13. cytochrome P450 3A4
   O2 + proton + NADPH(-4) + Nifedipine c => NADP(-3) + H2O + hydroxy nifedipine  (cytosol)
   Genes: 100766524

14. cytochrome P450 3A5
   O2 + proton + NADPH(-4) + aflatoxin B1 => NADP(-3) + H2O + aflatoxin B1 exo-8,9-epoxide  (cytosol)
   Genes: ((100755851) or (100766524)) and (100689241)

15. cytochrome p450 4F12/4F2
   proton + NADPH(-4) + O2 + Ebastine c => H2O + NADP(-3) + hydroxylated ebastine  (endoplasmic reticulum)
   Genes: 100766524

Genes: 100769643, 100764411, 100759668, 100759957, 100773186, 100767149, 100767921, 100768211, 100768783, 100769255, 100755384, 100773614, 100750743, 100689241, 100689034, 100772358, 100754462, 100755851, 100753681, 100750508, 100771066, 100765891, 100754177, 100751269, 100771787, 100766524

Subsystem: CYTOCHROME METABOLISM